ModelinRefCondition_acglu (SystemsBioinformatics/cbmpy): Tyrosine, Tryptophan, and Phenylalanine Metabolism
Organism: an organism or community that the file does not name
19 reactions.
The model file names no subsystems; reactions are grouped by the subsystem or pathway that their identifiers have in BiGG, VMH, KEGG or MetaCyc, so a group may be only a fragment of its pathway.

- 2-Oxoglutarate + L-Tyrosine ⇌ 3-(4-Hydroxyphenyl)pyruvate + L-Glutamate in the cytosol. tyrosine transaminase (EC 2.6.1.1, 2.6.1.5, 2.6.1.57), no gene assigned.
- 2-Oxoglutarate + L-Phenylalanine ⇌ L-Glutamate + Phenylpyruvate in the cytosol. phenylalanine transaminase (EC 2.6.1.1, 2.6.1.5, 2.6.1.57), no gene assigned.
- ATP + Shikimate → ADP + H+ + Shikimate 5-phosphate in the cytosol. shikimate kinase (EC 2.7.1.71), no gene assigned.
- 5-O-(1-Carboxyvinyl)-3-phosphoshikimate → Phosphate + chorismate in the cytosol. chorismate synthase (EC 4.2.3.5), no gene assigned.
- L-Glutamine + chorismate → H+ + L-Glutamate + Pyruvate + Anthranilate in the cytosol. anthranilate synthase (EC 4.1.3.27), no gene assigned.
- 5-Phospho-alpha-D-ribose 1-diphosphate + Anthranilate → Diphosphate + N-(5-Phospho-D-ribosyl)anthranilate in the cytosol. anthranilate phosphoribosyltransferase (EC 2.4.2.18), no gene assigned.
- N-(5-Phospho-D-ribosyl)anthranilate → 1-(2-Carboxyphenylamino)-1-deoxy-D-ribulose 5-phosphate in the cytosol. phosphoribosylanthranilate isomerase (irreversible) (EC 5.3.1.24), no gene assigned.
- H+ + 1-(2-Carboxyphenylamino)-1-deoxy-D-ribulose 5-phosphate → CO2 + H2O + C'-(3-Indolyl)-glycerol 3-phosphate in the cytosol. indole-3-glycerol-phosphate synthase (EC 4.1.1.48), no gene assigned.
- C'-(3-Indolyl)-glycerol 3-phosphate → Glyceraldehyde 3-phosphate + Indole in the cytosol. Tryptophan synthase (indoleglycerol phosphate) (EC 4.1.2.8, 4.2.1.20), no gene assigned.
- Indole + L-Serine ⇌ L-Tryptophan + H2O in the cytosol. Tryptophan synthase (indole) (EC 4.2.1.122, 4.2.1.20), no gene assigned.
- L-Serine + C'-(3-Indolyl)-glycerol 3-phosphate → H2O + Glyceraldehyde 3-phosphate + L-Tryptophan in the cytosol. tryptophan synthase (indoleglycerol phosphate) (EC 4.2.1.20), no gene assigned.
- chorismate → Prephenate in the cytosol. chorismate mutase (EC 5.4.99.5), no gene assigned.
- H+ + Prephenate → CO2 + H2O + Phenylpyruvate in the cytosol. prephenate dehydratase (EC 4.2.1.51, 4.2.1.91), no gene assigned.
- NAD+ + Prephenate → NADH + 3-(4-Hydroxyphenyl)pyruvate + CO2 in the cytosol. prephenate dehydrogenase (EC 1.3.1.12), no gene assigned.
- H2O + Indole-3-acetamide → Ammonium + Indole-3-acetate in the cytosol. amidase (EC 3.5.1.4), no gene assigned.
- H2O + 2-Phenylacetamide → Ammonium + Phenylacetic acid in the cytosol. amidase (EC 3.5.1.11, 3.5.1.4), no gene assigned.
- H2O + D-Erythrose 4-phosphate + Phosphoenolpyruvate → Phosphate + 2-Dehydro-3-deoxy-D-arabino-heptonate 7-phosphate in the cytosol. 3-deoxy-D-arabino-heptulosonate 7-phosphate synthetase (EC 2.5.1.54), no gene assigned.
- 2-Dehydro-3-deoxy-D-arabino-heptonate 7-phosphate → Phosphate + 3-Dehydroquinate in the cytosol. 3-dehydroquinate synthase (EC 4.2.3.4), no gene assigned.
- 3-Dehydroquinate → H2O + 3-Dehydroshikimate in the cytosol. 3-dehydroquinate dehydratase, irreversible (EC 4.2.1.10), no gene assigned.